Path2Models BMID000000141740: Ether lipid metabolism
Organism: Catenulispora acidiphila (strain DSM 44928 / NRRL B-24433 / NBRC 102108 / JCM 14897)
2 reactions and 6 genes.
The model assigns no subsystems; reactions are grouped by the KEGG pathway of their KEGG reaction, so a group may be only a fragment of its pathway. Arrows are two-way because the pipeline did not curate directions.

reaction | equation | compartment | EC | gene rule | PMID
Plasmenylethanolamine ethanolamine phosphohydrolase | H(+) + phosphoethanolamine + 1-O-(alk-1-enyl)-2-O-acylglycerol ⇌ 1-(alk-1-enyl)-2-acyl-sn-glycero-3-phosphoethanolamine + H2O | intracellular | 3.1.4.3 | Caci_0180 or Caci_0605 or Caci_5107 or Caci_5955 or Caci_7366 or Caci_7483 | -
R07384 | H(+) + 1-(alk-1-enyl)-2-acyl-sn-glycero-3-phosphoethanolamine + CMP ⇌ 1-O-(alk-1-enyl)-2-O-acylglycerol + CDP-ethanolamine(1-) | intracellular | 2.7.8.1 | Caci_0180 or Caci_0605 or Caci_5107 or Caci_5955 or Caci_7366 or Caci_7483 | -

Genes: Caci_0180, Caci_0605, Caci_5107, Caci_5955, Caci_7366, Caci_7483